One subsystem of SRR9220487.asm1 (Gibbons-Lab/2021_microbiome_course_data), a genome-scale metabolic model of an organism or community that the file does not name: 13 reactions and 17 genes.
The model file names no subsystems; reactions are grouped by the subsystem or pathway that their identifiers have in BiGG, VMH, KEGG or MetaCyc, so a group may be only a fragment of its pathway.

- L-Arginine [extracellular space] + ATP [cytosol] + H2O [cytosol] -> ADP [cytosol] + L-Arginine [cytosol] + H+ [cytosol] + Phosphate [cytosol]. L-arginine transport via ABC system (EC 3.6.3.21), encoded by k141_25_86 or k141_32_14 or k141_32_15 or k141_99_172 or (k141_99_171 and k141_99_172) or (k141_32_15 and k141_99_170 and k141_99_172).
- L-Asparagine [extracellular space] + ATP [cytosol] + H2O [cytosol] -> ADP [cytosol] + L-Asparagine [cytosol] + H+ [cytosol] + Phosphate [cytosol]. L-asparagine transport via ABC system, encoded by k141_25_86 or k141_32_14 or k141_32_15 or k141_99_172.
- ATP [cytosol] + Glycine [extracellular space] + H2O [cytosol] -> ADP [cytosol] + Glycine [cytosol] + H+ [cytosol] + Phosphate [cytosol]. Glycine transport via ABC system, encoded by k141_25_86 or k141_32_14 or k141_32_15 or k141_99_172.
- ATP [cytosol] + H2O [cytosol] + L-Lysine [extracellular space] -> ADP [cytosol] + H+ [cytosol] + L-Lysine [cytosol] + Phosphate [cytosol]. L-lysine transport via ABC system (EC 3.6.3.21), encoded by k141_25_86 or k141_32_14 or k141_32_15 or k141_99_172.
- ATP [cytosol] + H2O [cytosol] + Sodium [extracellular space] -> ADP [cytosol] + H+ [cytosol] + Sodium [cytosol] + Phosphate [cytosol]. NAabc, encoded by k141_99_188.
- ATP [cytosol] + H2O [cytosol] + Nitrate [extracellular space] -> ADP [cytosol] + H+ [cytosol] + Nitrate [cytosol] + Phosphate [cytosol]. NO3abc, encoded by k141_25_86 or k141_2_6.
- ATP [cytosol] + H2O [cytosol] + L-Phenylalanine [extracellular space] -> ADP [cytosol] + H+ [cytosol] + L-Phenylalanine [cytosol] + Phosphate [cytosol]. PHEabc, encoded by k141_25_86 or k141_32_14 or k141_32_15 or k141_99_172.
- ATP [cytosol] + H2O [cytosol] + Phosphonate [extracellular space] -> ADP [cytosol] + H+ [cytosol] + Phosphate [cytosol] + Phosphonate [cytosol]. PPATabc, encoded by k141_107_45 or k141_107_46.
- ATP [cytosol] + H2O [cytosol] + Raffinose [extracellular space] -> ADP [cytosol] + H+ [cytosol] + Phosphate [cytosol] + Raffinose [cytosol]. Raffinose transport via ABC system (import), encoded by k141_107_104 and k141_107_105 and k141_107_106.
- ATP [cytosol] + H2O [cytosol] + L-Serine [extracellular space] -> ADP [cytosol] + H+ [cytosol] + Phosphate [cytosol] + L-Serine [cytosol]. L-serine transport via ABC system, encoded by k141_25_86 or k141_32_14 or k141_32_15 or k141_99_172.
- ATP [cytosol] + H2O [cytosol] + L-Threonine [extracellular space] -> ADP [cytosol] + H+ [cytosol] + Phosphate [cytosol] + L-Threonine [cytosol]. L-threonine transport via ABC system, encoded by k141_25_86 or k141_32_14 or k141_32_15 or k141_99_172 or (k141_53_26 and k141_53_27 and k141_53_28 and k141_53_29).
- ATP [cytosol] + H2O [cytosol] + L-Tryptophan [extracellular space] -> ADP [cytosol] + H+ [cytosol] + Phosphate [cytosol] + L-Tryptophan [cytosol]. TRPabc, encoded by k141_25_86 or k141_32_14 or k141_32_15 or k141_99_172.
- ATP [cytosol] + H2O [cytosol] + L-Tyrosine [extracellular space] -> ADP [cytosol] + H+ [cytosol] + Phosphate [cytosol] + L-Tyrosine [cytosol]. TYRabc, encoded by k141_25_86 or k141_32_14 or k141_32_15 or k141_99_172.

Genes: k141_25_86, k141_32_14, k141_32_15, k141_99_172, k141_99_171, k141_99_170, k141_99_188, k141_2_6, k141_107_45, k141_107_46, k141_107_104, k141_107_105, k141_107_106, k141_53_26, k141_53_27, k141_53_28, k141_53_29

Subsystem: ATP-driven transport